One subsystem of Geobacter sulfurreducens PCA SEED model (ModelSEED/ProjectNotebooks), a genome-scale metabolic model of Geobacter sulfurreducens PCA: 4 reactions and 3 genes.

1. D-Mannose-6-phosphate ketol-isomerase, EC 5.3.1.8
   D-mannose-6-phosphate <=> D-fructose-6-phosphate  (cytosol)
   Genes: peg.1193

2. D-Mannose 6-phosphate 1,6-phosphomutase, EC 5.4.2.8
   D-mannose-6-phosphate <=> D-Mannose1-phosphate  (cytosol)
   Genes: (peg.2000) or (peg.3233)

3. GDP:D-mannose-1-phosphate guanylyltransferase, EC 2.7.7.22
   GDP + D-Mannose1-phosphate <=> Phosphate + H+ + GDP-mannose  (cytosol)
   Genes: peg.1193

4. GTP:alpha-D-mannose-1-phosphate guanylyltransferase, EC 2.7.7.13
   GTP + D-Mannose1-phosphate <=> PPi + GDP-mannose  (cytosol)
   Genes: peg.3233

Genes: peg.1193, peg.3233, peg.2000

Subsystem: Mannose Metabolism